A KEGG organism pathway
Organism: Capnocytophaga haemolytica (Prokaryotes > Bacteria > Bacteroidota > Capnocytophaga)
Projected from a reference pathway through KEGG orthologs, so not all of it need apply to this organism.

Reactions
Sulfate => Adenylyl sulfate. ATP + Sulfate <=> Diphosphate + Adenylyl sulfate (R00529, EC 2.7.7.4). Catalysed by sulfate adenylyltransferase subunit 1: AXF12_03805; sulfate adenylyltransferase subunit 2: AXF12_09895.
3'-Phosphoadenylyl sulfate => Sulfite. Thioredoxin + 3'-Phosphoadenylyl sulfate <=> Thioredoxin disulfide + Sulfite + Adenosine 3',5'-bisphosphate (R02021, EC 1.8.4.8). Catalysed by phosphoadenosine phosphosulfate reductase: AXF12_04615.
Sulfite => Hydrogen sulfide. Hydrogen sulfide + 3 NADP+ + 3 H2O <=> Sulfite + 3 NADPH + 3 H+ (R00858, EC 1.8.1.2). Catalysed by sulfite reductase (NADPH) flavoprotein alpha-component: AXF12_02680.
Hydrogen sulfide => L-Cysteine. O-Acetyl-L-serine + Hydrogen sulfide <=> L-Cysteine + Acetate (R00897, EC 2.5.1.47). Catalysed by cysteine synthase: AXF12_07220.

The pathway described above: Sulfur cycle - Capnocytophaga haemolytica
KEGG pathway chg01320
Class: Pathway map

Modules complete in this genome
Cysteine biosynthesis, serine => cysteine (M00021)
